Selenocompound metabolism in Fusobacterium ulcerans
Subsystem of 861.5 (emmamglass/PATHGENN), a genome-scale metabolic model of Fusobacterium ulcerans. It holds 8 reactions and 28 genes.
The model file names no subsystems; reactions are grouped by the subsystem or pathway that their identifiers have in BiGG, VMH, KEGG or MetaCyc, so a group may be only a fragment of its pathway.
The model names genes by KEGG entries, such as emt:CPZ25_015905. These are probably homologs, not this organism's own genes.

1. Hydrogen selenide:NADP+ oxidoreductase (rxn32752_c), EC 1.8.1.-, 1.8.1.9
   Selenite + 3 NADPH + 4 H+ ⇌ 3 H2O + 3 NADP + Selenide  (cytosol)
   Genes: emt:CPZ25_015905 or ful:C4N20_09510 or ful:C4N20_11885 or rha:RHA1_ro08878 or tsm:ASU32_13775

2. Selenide,Water Dikinase (rxn27531_c), EC 2.7.9.3
   Selenide + H2O + ATP ⇌ Selenophosphate + Phosphate + AMP + H+  (cytosol)
   Genes: ful:C4N20_10855

3. Selenocysteine synthase (rxn35492_c), EC 2.9.1.1
   L-Seryl-tRNA(Sec) + Selenophosphate ⇌ L-Selenocysteinyl-tRNA(Sec) + Phosphate + 2 H+  (cytosol)
   Genes: ful:C4N20_10860 or ful:C4N20_09230

4. methaneselenol:NADP+ oxidoreductase (rxn16213_c), EC 1.8.1.9
   Methylselenic acid + 2 NADPH + 3 H+ ⇌ Methaneselenol + 2 H2O + 2 NADP  (cytosol)
   Genes: emt:CPZ25_015905 or ful:C4N20_09510 or ful:C4N20_11885 or rha:RHA1_ro08878 or tsm:ASU32_13775

5. Selenomethionine methanethiol-lyase (deaminating) (rxn03263_c), EC 4.4.1.1, 4.4.1.11
   Selenomethionine + H2O ⇌ Methaneselenol + NH3 + 2-Oxobutyrate  (cytosol)
   Genes: ful:C4N20_07405 or ful:C4N20_03970 or ful:C4N20_08560 or cbi:CLJ_B0032

6. ATP:selenate adenylyltransferase (rxn23129_c), EC 2.7.7.4
   Selenate + ATP ⇌ PPi + Adenylylselenate  (cytosol)
   Genes: aoz:HUE56_19560 or min:Minf_1880 or chel:AL346_24295 or rpe:RPE_1761 or pmob:HG718_01310 or cpat:CLPA_c35200 or rpd:RPD_1153

7. Selenocystathionine L-homocysteine-lyase (deaminating) (rxn03379_c), EC 4.4.1.8
   Selenocystathionine + H2O ⇌ NH3 + Pyruvate + Selenohomocysteine  (cytosol)
   Genes: fno:Fnod_0217 or ful:C4N20_13000 or ful:C4N20_02790 or ful:C4N20_07395 or ful:C4N20_03695 or ful:C4N20_15880

8. 5-methyltetrahydropteroyltri-L-glutamate:L-selenohomocysteine Se-methyltransferase (rxn16206_c), EC 2.1.1.13, 2.1.1.14
   5-Methyltetrahydropteroyltri-L-glutamate + Selenohomocysteine ⇌ Tetrahydropteroyltri-L-glutamate + Selenomethionine  (cytosol)
   Genes: ful:C4N20_01100 or dth:DICTH_0565 or daa:AKL17_2636